Fatty acid metabolism - Caldicellulosiruptor naganoensis
KEGG pathway cnag01212
Organism: Caldicellulosiruptor naganoensis (Prokaryotes > Bacteria > other Bacillota > Caldicellulosiruptor)
The steps and any description are KEGG's general ones. This genome's genes are matched to them by orthology.
Only part of this genome's gene assignments is listed here.
Class: Pathway map

Fatty acid biosynthesis, initiation (module M00082, partly present):
1) Acetyl-CoA => Malonyl-CoA. Reaction R00742.
2) Malonyl-CoA => Malonyl-[acyl-carrier protein]. Malonyl-CoA + Acyl-carrier protein <=> CoA + Malonyl-[acyl-carrier protein] (R01626, EC 2.3.1.39). Catalysed by [acyl-carrier-protein] S-malonyltransferase: fabD (OTJ99_001678).
3) From the substrate of step 1: Acetyl-CoA => Acetyl-[acyl-carrier protein]. Reaction R01624.
4) Acetyl-[acyl-carrier protein] + Malonyl-[acyl-carrier protein] => Acetoacetyl-[acp]. Acetyl-[acyl-carrier protein] + Malonyl-[acyl-carrier protein] <=> Acetoacetyl-[acp] + CO2 + Acyl-carrier protein (R04355, EC 2.3.1.179). Catalysed by 3-oxoacyl-[acyl-carrier-protein] synthase II: fabF (OTJ99_001675).
  Alternative to steps 3-4: Acetyl-CoA + Malonyl-[acyl-carrier protein] => Acetoacetyl-[acp]. Acetyl-CoA + Malonyl-[acyl-carrier protein] <=> Acetoacetyl-[acp] + CoA + CO2 (R10707, EC 2.3.1.180). Catalysed by 3-oxoacyl-[acyl-carrier-protein] synthase III: OTJ99_001679.

Further reactions:
  Acetoacetyl-[acp] => (3R)-3-Hydroxybutanoyl-[acyl-carrier protein]. (3R)-3-Hydroxybutanoyl-[acyl-carrier protein] + NADP+ <=> Acetoacetyl-[acp] + NADPH + H+ (R04533, EC 1.1.1.100). Catalysed by 3-oxoacyl-[acyl-carrier protein] reductase: fabG (OTJ99_001677).
  (3R)-3-Hydroxybutanoyl-[acyl-carrier protein] => But-2-enoyl-[acyl-carrier protein]. (3R)-3-Hydroxybutanoyl-[acyl-carrier protein] <=> But-2-enoyl-[acyl-carrier protein] + H2O (R04428, EC 4.2.1.59). Catalysed by 3-hydroxyacyl-[acyl-carrier-protein] dehydratase: fabZ (OTJ99_000719), fabZ (OTJ99_001879).
  Butyryl-[acp] + Malonyl-[acyl-carrier protein] => 3-Oxohexanoyl-[acp]. Butyryl-[acp] + Malonyl-[acyl-carrier protein] <=> 3-Oxohexanoyl-[acp] + CO2 + Acyl-carrier protein (R04952, EC 2.3.1.179). Catalysed by 3-oxoacyl-[acyl-carrier-protein] synthase II: fabF.
  3-Oxohexanoyl-[acp] => (3R)-3-Hydroxyhexanoyl-[acyl-carrier protein]. (3R)-3-Hydroxyhexanoyl-[acyl-carrier protein] + NADP+ <=> 3-Oxohexanoyl-[acp] + NADPH + H+ (R04953, EC 1.1.1.100). Catalysed by 3-oxoacyl-[acyl-carrier protein] reductase: fabG.
  (3R)-3-Hydroxyhexanoyl-[acyl-carrier protein] => trans-Hex-2-enoyl-[acp]. (3R)-3-Hydroxyhexanoyl-[acyl-carrier protein] <=> trans-Hex-2-enoyl-[acp] + H2O (R04954, EC 4.2.1.59). Catalysed by 3-hydroxyacyl-[acyl-carrier-protein] dehydratase: fabZ.
  Hexanoyl-[acp] + Malonyl-[acyl-carrier protein] => 3-Oxooctanoyl-[acp]. Hexanoyl-[acp] + Malonyl-[acyl-carrier protein] <=> 3-Oxooctanoyl-[acp] + CO2 + Acyl-carrier protein (R04957, EC 2.3.1.179). Catalysed by 3-oxoacyl-[acyl-carrier-protein] synthase II: fabF.
  3-Oxooctanoyl-[acp] => (3R)-3-Hydroxyoctanoyl-[acyl-carrier protein]. (3R)-3-Hydroxyoctanoyl-[acyl-carrier protein] + NADP+ <=> 3-Oxooctanoyl-[acp] + NADPH + H+ (R04536, EC 1.1.1.100). Catalysed by 3-oxoacyl-[acyl-carrier protein] reductase: fabG.
  (3R)-3-Hydroxyoctanoyl-[acyl-carrier protein] => trans-Oct-2-enoyl-[acp]. (3R)-3-Hydroxyoctanoyl-[acyl-carrier protein] <=> trans-Oct-2-enoyl-[acp] + H2O (R04537, EC 4.2.1.59). Catalysed by 3-hydroxyacyl-[acyl-carrier-protein] dehydratase: fabZ.
  Octanoyl-[acp] + Malonyl-[acyl-carrier protein] => 3-Oxodecanoyl-[acp]. Octanoyl-[acp] + Malonyl-[acyl-carrier protein] <=> 3-Oxodecanoyl-[acp] + CO2 + Acyl-carrier protein (R04960, EC 2.3.1.179). Catalysed by 3-oxoacyl-[acyl-carrier-protein] synthase II: fabF.
  3-Oxodecanoyl-[acp] => (3R)-3-Hydroxydecanoyl-[acyl-carrier protein]. (3R)-3-Hydroxydecanoyl-[acyl-carrier protein] + NADP+ <=> 3-Oxodecanoyl-[acp] + NADPH (R04534, EC 1.1.1.100). Catalysed by 3-oxoacyl-[acyl-carrier protein] reductase: fabG.
  (3R)-3-Hydroxydecanoyl-[acyl-carrier protein] => trans-Dec-2-enoyl-[acp]. (3R)-3-Hydroxydecanoyl-[acyl-carrier protein] <=> trans-Dec-2-enoyl-[acp] + H2O (R04535, EC 4.2.1.59). Catalysed by 3-hydroxyacyl-[acyl-carrier-protein] dehydratase: fabZ.
  Decanoyl-[acp] + Malonyl-[acyl-carrier protein] => 3-Oxododecanoyl-[acp]. Decanoyl-[acp] + Malonyl-[acyl-carrier protein] <=> 3-Oxododecanoyl-[acp] + CO2 + Acyl-carrier protein (R04963, EC 2.3.1.179). Catalysed by 3-oxoacyl-[acyl-carrier-protein] synthase II: fabF.
  3-Oxododecanoyl-[acp] => (3R)-3-Hydroxydodecanoyl-[acyl-carrier protein]. (3R)-3-Hydroxydodecanoyl-[acyl-carrier protein] + NADP+ <=> 3-Oxododecanoyl-[acp] + NADPH + H+ (R04964, EC 1.1.1.100). Catalysed by 3-oxoacyl-[acyl-carrier protein] reductase: fabG.
  (3R)-3-Hydroxydodecanoyl-[acyl-carrier protein] => trans-Dodec-2-enoyl-[acp]. (3R)-3-Hydroxydodecanoyl-[acyl-carrier protein] <=> trans-Dodec-2-enoyl-[acp] + H2O (R04965, EC 4.2.1.59). Catalysed by 3-hydroxyacyl-[acyl-carrier-protein] dehydratase: fabZ.
  Dodecanoyl-[acyl-carrier protein] + Malonyl-[acyl-carrier protein] => 3-Oxotetradecanoyl-[acp]. Dodecanoyl-[acyl-carrier protein] + Malonyl-[acyl-carrier protein] <=> 3-Oxotetradecanoyl-[acp] + CO2 + Acyl-carrier protein (R04726, EC 2.3.1.179). Catalysed by 3-oxoacyl-[acyl-carrier-protein] synthase II: fabF.
  3-Oxotetradecanoyl-[acp] => (3R)-3-Hydroxytetradecanoyl-[acyl-carrier protein]. (3R)-3-Hydroxytetradecanoyl-[acyl-carrier protein] + NADP+ <=> 3-Oxotetradecanoyl-[acp] + NADPH + H+ (R04566, EC 1.1.1.100). Catalysed by 3-oxoacyl-[acyl-carrier protein] reductase: fabG.
  (3R)-3-Hydroxytetradecanoyl-[acyl-carrier protein] => trans-Tetradec-2-enoyl-[acp]. (3R)-3-Hydroxytetradecanoyl-[acyl-carrier protein] <=> trans-Tetradec-2-enoyl-[acp] + H2O (R04568, EC 4.2.1.59). Catalysed by 3-hydroxyacyl-[acyl-carrier-protein] dehydratase: fabZ.
  Tetradecanoyl-[acp] + Malonyl-[acyl-carrier protein] => 3-Oxohexadecanoyl-[acp]. Tetradecanoyl-[acp] + Malonyl-[acyl-carrier protein] <=> 3-Oxohexadecanoyl-[acp] + CO2 + Acyl-carrier protein (R04968, EC 2.3.1.179). Catalysed by 3-oxoacyl-[acyl-carrier-protein] synthase II: fabF.
  3-Oxohexadecanoyl-[acp] => (3R)-3-Hydroxypalmitoyl-[acyl-carrier protein]. (3R)-3-Hydroxypalmitoyl-[acyl-carrier protein] + NADP+ <=> 3-Oxohexadecanoyl-[acp] + NADPH + H+ (R04543, EC 1.1.1.100). Catalysed by 3-oxoacyl-[acyl-carrier protein] reductase: fabG.
  (3R)-3-Hydroxypalmitoyl-[acyl-carrier protein] => trans-Hexadec-2-enoyl-[acp]. (3R)-3-Hydroxypalmitoyl-[acyl-carrier protein] <=> trans-Hexadec-2-enoyl-[acp] + H2O (R04544, EC 4.2.1.59). Catalysed by 3-hydroxyacyl-[acyl-carrier-protein] dehydratase: fabZ.
  Hexadecanoyl-[acp] => 3-Oxostearoyl-[acp]. Hexadecanoyl-[acp] + Malonyl-[acyl-carrier protein] <=> 3-Oxostearoyl-[acp] + Acyl-carrier protein + CO2 (R07762, EC 2.3.1.179). Catalysed by 3-oxoacyl-[acyl-carrier-protein] synthase II: fabF.
  3-Oxostearoyl-[acp] => (3R)-3-Hydroxyoctadecanoyl-[acyl-carrier protein]. 3-Oxostearoyl-[acp] + NADPH + H+ <=> (3R)-3-Hydroxyoctadecanoyl-[acyl-carrier protein] + NADP+ (R07763, EC 1.1.1.100). Catalysed by 3-oxoacyl-[acyl-carrier protein] reductase: fabG.
  (3R)-3-Hydroxyoctadecanoyl-[acyl-carrier protein] => (2E)-Octadecenoyl-[acp]. (3R)-3-Hydroxyoctadecanoyl-[acyl-carrier protein] <=> (2E)-Octadecenoyl-[acp] + H2O (R07764, EC 2.3.1.-, 4.2.1.-). Catalysed by 3-hydroxyacyl-[acyl-carrier-protein] dehydratase: fabZ.
